One subsystem of ecModel_batch (SysBioChalmers/EnzymeConstrained_humanModels), a genome-scale metabolic model of Homo sapiens: 3275 reactions and 360 genes (part 2 of 14).

reaction | equation | compartment | EC | gene rule | PMID
HMR_6225 | GSH [cytosol] + HCO3- [cytosol] + prostaglandin A2 [extracellular] => GSH [extracellular] + HCO3- [extracellular] + prostaglandin A2 [cytosol] | several | - | SLCO2A1 | -
(reversible) | GSH [extracellular] + HCO3- [extracellular] + prostaglandin B1 [cytosol] => GSH [cytosol] + HCO3- [cytosol] + prostaglandin B1 [extracellular] | several | - | SLCO2A1 | -
HMR_6226 | GSH [cytosol] + HCO3- [cytosol] + prostaglandin B1 [extracellular] => GSH [extracellular] + HCO3- [extracellular] + prostaglandin B1 [cytosol] | several | - | SLCO2A1 | -
(reversible) | GSH [extracellular] + HCO3- [extracellular] + prostaglandin B2 [cytosol] => GSH [cytosol] + HCO3- [cytosol] + prostaglandin B2 [extracellular] | several | - | SLCO2A1 | -
HMR_6227 | GSH [cytosol] + HCO3- [cytosol] + prostaglandin B2 [extracellular] => GSH [extracellular] + HCO3- [extracellular] + prostaglandin B2 [cytosol] | several | - | SLCO2A1 | -
(reversible) | GSH [extracellular] + HCO3- [extracellular] + prostaglandin C1 [cytosol] => GSH [cytosol] + HCO3- [cytosol] + prostaglandin C1 [extracellular] | several | - | SLCO2A1 | -
HMR_6228 | GSH [cytosol] + HCO3- [cytosol] + prostaglandin C1 [extracellular] => GSH [extracellular] + HCO3- [extracellular] + prostaglandin C1 [cytosol] | several | - | SLCO2A1 | -
(reversible) | GSH [extracellular] + HCO3- [extracellular] + prostaglandin C2 [cytosol] => GSH [cytosol] + HCO3- [cytosol] + prostaglandin C2 [extracellular] | several | - | SLCO2A1 | -
HMR_6229 | GSH [cytosol] + HCO3- [cytosol] + prostaglandin C2 [extracellular] => GSH [extracellular] + HCO3- [extracellular] + prostaglandin C2 [cytosol] | several | - | SLCO2A1 | -
(reversible) | GSH [extracellular] + HCO3- [extracellular] + prostaglandin D1 [cytosol] => GSH [cytosol] + HCO3- [cytosol] + prostaglandin D1 [extracellular] | several | - | SLCO2A1 | -
HMR_6230 | GSH [cytosol] + HCO3- [cytosol] + prostaglandin D1 [extracellular] => GSH [extracellular] + HCO3- [extracellular] + prostaglandin D1 [cytosol] | several | - | SLCO2A1 | -
(reversible) | GSH [extracellular] + HCO3- [extracellular] + prostaglandin D2 [cytosol] => GSH [cytosol] + HCO3- [cytosol] + prostaglandin D2 [extracellular] | several | - | SLCO2A1 | -
HMR_6231 | GSH [cytosol] + HCO3- [cytosol] + prostaglandin D2 [extracellular] => GSH [extracellular] + HCO3- [extracellular] + prostaglandin D2 [cytosol] | several | - | SLCO2A1 | -
(reversible) | GSH [extracellular] + HCO3- [extracellular] + prostaglandin D3 [cytosol] => GSH [cytosol] + HCO3- [cytosol] + prostaglandin D3 [extracellular] | several | - | SLCO2A1 | -
HMR_6232 | GSH [cytosol] + HCO3- [cytosol] + prostaglandin D3 [extracellular] => GSH [extracellular] + HCO3- [extracellular] + prostaglandin D3 [cytosol] | several | - | SLCO2A1 | -
(reversible) | GSH [extracellular] + HCO3- [extracellular] + prostaglandin E1 [cytosol] => GSH [cytosol] + HCO3- [cytosol] + prostaglandin E1 [extracellular] | several | - | SLCO2A1 | -
HMR_6233 | GSH [cytosol] + HCO3- [cytosol] + prostaglandin E1 [extracellular] => GSH [extracellular] + HCO3- [extracellular] + prostaglandin E1 [cytosol] | several | - | SLCO2A1 | -
(reversible) | GSH [extracellular] + HCO3- [extracellular] + prostaglandin E3 [cytosol] => GSH [cytosol] + HCO3- [cytosol] + prostaglandin E3 [extracellular] | several | - | SLCO2A1 | -
HMR_6234 | GSH [cytosol] + HCO3- [cytosol] + prostaglandin E3 [extracellular] => GSH [extracellular] + HCO3- [extracellular] + prostaglandin E3 [cytosol] | several | - | SLCO2A1 | -
(reversible) | GSH [extracellular] + HCO3- [extracellular] + prostaglandin F1alpha [cytosol] => GSH [cytosol] + HCO3- [cytosol] + prostaglandin F1alpha [extracellular] | several | - | SLCO2A1 | -
HMR_6235 | GSH [cytosol] + HCO3- [cytosol] + prostaglandin F1alpha [extracellular] => GSH [extracellular] + HCO3- [extracellular] + prostaglandin F1alpha [cytosol] | several | - | SLCO2A1 | -
(reversible) | GSH [extracellular] + HCO3- [extracellular] + prostaglandin F2alpha [cytosol] => GSH [cytosol] + HCO3- [cytosol] + prostaglandin F2alpha [extracellular] | several | - | SLCO2A1 | -
HMR_6236 | GSH [cytosol] + HCO3- [cytosol] + prostaglandin F2alpha [extracellular] => GSH [extracellular] + HCO3- [extracellular] + prostaglandin F2alpha [cytosol] | several | - | SLCO2A1 | -
(reversible) | GSH [extracellular] + HCO3- [extracellular] + prostaglandin F2beta [cytosol] => GSH [cytosol] + HCO3- [cytosol] + prostaglandin F2beta [extracellular] | several | - | SLCO2A1 | -
HMR_6237 | GSH [cytosol] + HCO3- [cytosol] + prostaglandin F2beta [extracellular] => GSH [extracellular] + HCO3- [extracellular] + prostaglandin F2beta [cytosol] | several | - | SLCO2A1 | -
(reversible) | GSH [extracellular] + HCO3- [extracellular] + prostaglandin G2 [cytosol] => GSH [cytosol] + HCO3- [cytosol] + prostaglandin G2 [extracellular] | several | - | SLCO2A1 | -
HMR_6238 | GSH [cytosol] + HCO3- [cytosol] + prostaglandin G2 [extracellular] => GSH [extracellular] + HCO3- [extracellular] + prostaglandin G2 [cytosol] | several | - | SLCO2A1 | -
(reversible) | GSH [extracellular] + HCO3- [extracellular] + prostaglandin H2 [cytosol] => GSH [cytosol] + HCO3- [cytosol] + prostaglandin H2 [extracellular] | several | - | SLCO2A1 | -
HMR_6239 | GSH [cytosol] + HCO3- [cytosol] + prostaglandin H2 [extracellular] => GSH [extracellular] + HCO3- [extracellular] + prostaglandin H2 [cytosol] | several | - | SLCO2A1 | -
(reversible) | GSH [extracellular] + HCO3- [extracellular] + prostaglandin I2 [cytosol] => GSH [cytosol] + HCO3- [cytosol] + prostaglandin I2 [extracellular] | several | - | SLCO2A1 | -
HMR_6240 | GSH [cytosol] + HCO3- [cytosol] + prostaglandin I2 [extracellular] => GSH [extracellular] + HCO3- [extracellular] + prostaglandin I2 [cytosol] | several | - | SLCO2A1 | -
Resistance-Nodulation-Cell Division (Rnd) Tcdb:2.A.60.1.2 (reversible) | 10-HETE [cytosol] + GSH [extracellular] + HCO3- [extracellular] => GSH [cytosol] + HCO3- [cytosol] + 10-HETE [extracellular] | several | - | SLCO2A1 | -
Resistance-Nodulation-Cell Division (Rnd) Tcdb:2.A.60.1.2 | GSH [cytosol] + HCO3- [cytosol] + 10-HETE [extracellular] => 10-HETE [cytosol] + GSH [extracellular] + HCO3- [extracellular] | several | - | SLCO2A1 | -
Bicarbonate Transport (HCl/ (Hcl/NaHCO3 Exchange) | chloride [cytosol] + H+ [cytosol] + HCO3- [extracellular] + Na+ [extracellular] => chloride [extracellular] + H+ [extracellular] + HCO3- [cytosol] + Na+ [cytosol] | several | - | SLC4A8 | -
HMR_4956 | 2 chloride [extracellular] + K+ [extracellular] + Na+ [extracellular] => 2 chloride [cytosol] + K+ [cytosol] + Na+ [cytosol] | several | - | SLC12A2 | -
HMR_5990 | chloride [cytosol] + K+ [cytosol] => chloride [extracellular] + K+ [extracellular] | several | - | SLC12A7 or SLC12A4 or SLC12A5 or SLC12A6 | -
HMR_5454 | chloride [extracellular] + 2 Na+ [extracellular] + taurine [extracellular] => chloride [cytosol] + 2 Na+ [cytosol] + taurine [cytosol] | several | - | SLC6A6 | -
GABA Transport by Bgt (reversible) | 4-aminobutyrate [cytosol] + chloride [cytosol] + Na+ [cytosol] => 4-aminobutyrate [extracellular] + chloride [extracellular] + Na+ [extracellular] | several | - | SLC6A12 | -
HMR_8354 | 4-aminobutyrate [extracellular] + H+ [extracellular] => 4-aminobutyrate [cytosol] + H+ [cytosol] | several | - | SLC36A1 | -
HMR_4692 | 4-aminobutyrate [cytosol] => 4-aminobutyrate [mitochondria] | several | - | - | -
(reversible) | 4-aminobutyrate [mitochondria] => 4-aminobutyrate [cytosol] | several | - | - | -
GABA Transport by Bgt | 4-aminobutyrate [extracellular] + chloride [extracellular] + Na+ [extracellular] => 4-aminobutyrate [cytosol] + chloride [cytosol] + Na+ [cytosol] | several | - | SLC6A12 | -
HMR_5455 | chloride [extracellular] + glycine [extracellular] + 2 Na+ [extracellular] => chloride [cytosol] + glycine [cytosol] + 2 Na+ [cytosol] | several | - | SLC6A9 | -
HMR_5460 | glycine [cytosol] + serine [extracellular] => glycine [extracellular] + serine [cytosol] | several | - | SLC7A5 or SLC3A2 | -
HMR_5076 | glycine [extracellular] => glycine [cytosol] | several | - | (SLC7A8 and SLC3A2) or SLC7A2 or SLC7A5 or SLC36A1 or SLC7A1 or SLC43A1 or SLC7A7 or SLC43A2 | -
HMR_5461 | glycine [cytosol] + methionine [extracellular] => glycine [extracellular] + methionine [cytosol] | several | - | SLC7A5 | -
HMR_5320 | glycine [extracellular] + Na+ [extracellular] => glycine [cytosol] + Na+ [cytosol] | several | - | SLC38A1 or SLC38A2 | -
HMR_5462 | glycine [cytosol] + tryptophan [extracellular] => glycine [extracellular] + tryptophan [cytosol] | several | - | SLC7A5 | -
HMR_5458 | alanine [cytosol] + glycine [extracellular] => alanine [extracellular] + glycine [cytosol] | several | - | SLC7A5 or SLC3A2 | -
HMR_5077 | alanine [extracellular] => alanine [cytosol] | several | - | (SLC7A8 and SLC3A2) or SLC7A2 or SLC7A5 or SLC36A1 or SLC7A1 or SLC43A1 or SLC7A7 or SLC43A2 | -
HMR_5473 | alanine [cytosol] + glutamine [extracellular] => alanine [extracellular] + glutamine [cytosol] | several | - | SLC7A5 or SLC3A2 | -
HMR_5305 | alanine [extracellular] + Na+ [extracellular] => alanine [cytosol] + Na+ [cytosol] | several | - | SLC7A2 or SLC6A15 or SLC1A5 or SLC38A1 or SLC1A4 or SLC38A2 or SLC7A1 | -
HMR_5474 | alanine [cytosol] + serine [extracellular] => alanine [extracellular] + serine [cytosol] | several | - | SLC7A5 | -
HMR_5307 | alanine [extracellular] + H+ [cytosol] + 2 Na+ [extracellular] => alanine [cytosol] + H+ [extracellular] + 2 Na+ [cytosol] | several | - | SLC38A3 | -
HMR_5475 | alanine [cytosol] + methionine [extracellular] => alanine [extracellular] + methionine [cytosol] | several | - | SLC7A5 | -
HMR_5602 | alanine [extracellular] + glycine [cytosol] + Na+ [extracellular] => alanine [cytosol] + glycine [extracellular] + Na+ [cytosol] | several | - | SLC7A6 or SLC7A5 | -
HMR_5476 | alanine [cytosol] + tryptophan [extracellular] => alanine [extracellular] + tryptophan [cytosol] | several | - | SLC7A5 | -
HMR_5603 | alanine [extracellular] + glutamine [cytosol] + Na+ [extracellular] => alanine [cytosol] + glutamine [extracellular] + Na+ [cytosol] | several | - | SLC7A6 or SLC1A5 | -
HMR_5477 | alanine [cytosol] + phenylalanine [extracellular] => alanine [extracellular] + phenylalanine [cytosol] | several | - | SLC7A5 | -
HMR_5604 | alanine [extracellular] + Na+ [extracellular] + serine [cytosol] => alanine [cytosol] + Na+ [cytosol] + serine [extracellular] | several | - | SLC7A6 or SLC1A5 or SLC1A4 | -
HMR_5478 | alanine [cytosol] + tyrosine [extracellular] => alanine [extracellular] + tyrosine [cytosol] | several | - | SLC7A5 | -
HMR_5605 | alanine [extracellular] + methionine [cytosol] + Na+ [extracellular] => alanine [cytosol] + methionine [extracellular] + Na+ [cytosol] | several | - | SLC7A6 or SLC7A5 | -
HMR_5479 | alanine [cytosol] + cysteine [extracellular] => alanine [extracellular] + cysteine [cytosol] | several | - | SLC7A5 | -
HMR_5606 | alanine [extracellular] + Na+ [extracellular] + tryptophan [cytosol] => alanine [cytosol] + Na+ [cytosol] + tryptophan [extracellular] | several | - | SLC7A6 or SLC7A5 | -
HMR_5480 | alanine [cytosol] + leucine [extracellular] => alanine [extracellular] + leucine [cytosol] | several | - | SLC7A5 | -
HMR_5607 | alanine [extracellular] + Na+ [extracellular] + phenylalanine [cytosol] => alanine [cytosol] + Na+ [cytosol] + phenylalanine [extracellular] | several | - | SLC7A6 or SLC7A5 | -
HMR_5481 | alanine [cytosol] + proline [extracellular] => alanine [extracellular] + proline [cytosol] | several | - | SLC7A5 | -
HMR_5608 | alanine [extracellular] + Na+ [extracellular] + tyrosine [cytosol] => alanine [cytosol] + Na+ [cytosol] + tyrosine [extracellular] | several | - | SLC7A6 or SLC7A5 | -
HMR_5482 | alanine [cytosol] + asparagine [extracellular] => alanine [extracellular] + asparagine [cytosol] | several | - | SLC7A5 | -
HMR_5609 | alanine [extracellular] + cysteine [cytosol] + Na+ [extracellular] => alanine [cytosol] + cysteine [extracellular] + Na+ [cytosol] | several | - | SLC7A6 or SLC1A5 or SLC1A4 | -
HMR_5483 | alanine [cytosol] + valine [extracellular] => alanine [extracellular] + valine [cytosol] | several | - | SLC7A5 | -
HMR_5610 | alanine [extracellular] + leucine [cytosol] + Na+ [extracellular] => alanine [cytosol] + leucine [extracellular] + Na+ [cytosol] | several | - | SLC7A6 or SLC7A5 | -
HMR_5484 | alanine [cytosol] + threonine [extracellular] => alanine [extracellular] + threonine [cytosol] | several | - | SLC7A5 | -
HMR_5611 | alanine [extracellular] + Na+ [extracellular] + proline [cytosol] => alanine [cytosol] + Na+ [cytosol] + proline [extracellular] | several | - | SLC7A6 or SLC7A5 | -
HMR_5485 | alanine [cytosol] + homoserine [extracellular] => alanine [extracellular] + homoserine [cytosol] | several | - | SLC7A5 | -
HMR_5612 | alanine [extracellular] + asparagine [cytosol] + Na+ [extracellular] => alanine [cytosol] + asparagine [extracellular] + Na+ [cytosol] | several | - | SLC7A6 or SLC1A5 | -
HMR_5486 | alanine [cytosol] + isoleucine [extracellular] => alanine [extracellular] + isoleucine [cytosol] | several | - | SLC7A5 | -
HMR_5613 | alanine [extracellular] + Na+ [extracellular] + valine [cytosol] => alanine [cytosol] + Na+ [cytosol] + valine [extracellular] | several | - | SLC7A6 or SLC7A5 | -
HMR_5587 | alanine [cytosol] + glycine [extracellular] + Na+ [extracellular] => alanine [extracellular] + glycine [cytosol] + Na+ [cytosol] | several | - | SLC7A6 or SLC7A5 | -
HMR_5614 | alanine [extracellular] + Na+ [extracellular] + threonine [cytosol] => alanine [cytosol] + Na+ [cytosol] + threonine [extracellular] | several | - | SLC7A6 or SLC1A5 or SLC1A4 | -
HMR_5618 | alanine [cytosol] + glutamine [extracellular] + Na+ [extracellular] => alanine [extracellular] + glutamine [cytosol] + Na+ [cytosol] | several | - | SLC7A6 or SLC1A5 | -
HMR_5615 | alanine [extracellular] + homoserine [cytosol] + Na+ [extracellular] => alanine [cytosol] + homoserine [extracellular] + Na+ [cytosol] | several | - | SLC7A6 or SLC7A5 | -
HMR_5633 | alanine [cytosol] + Na+ [extracellular] + serine [extracellular] => alanine [extracellular] + Na+ [cytosol] + serine [cytosol] | several | - | SLC7A6 or SLC1A5 or SLC1A4 | -
HMR_5616 | alanine [extracellular] + isoleucine [cytosol] + Na+ [extracellular] => alanine [cytosol] + isoleucine [extracellular] + Na+ [cytosol] | several | - | SLC7A6 or SLC7A5 | -
HMR_5648 | alanine [cytosol] + methionine [extracellular] + Na+ [extracellular] => alanine [extracellular] + methionine [cytosol] + Na+ [cytosol] | several | - | SLC7A6 or SLC7A5 | -
HMR_5832 | alanine [extracellular] + lysine [cytosol] + Na+ [extracellular] => alanine [cytosol] + lysine [extracellular] + Na+ [cytosol] | several | - | SLC7A6 | -
HMR_5663 | alanine [cytosol] + Na+ [extracellular] + tryptophan [extracellular] => alanine [extracellular] + Na+ [cytosol] + tryptophan [cytosol] | several | - | SLC7A6 or SLC7A5 | -
HMR_5833 | alanine [extracellular] + arginine [cytosol] + Na+ [extracellular] => alanine [cytosol] + arginine [extracellular] + Na+ [cytosol] | several | - | SLC7A6 | -
HMR_5678 | alanine [cytosol] + Na+ [extracellular] + phenylalanine [extracellular] => alanine [extracellular] + Na+ [cytosol] + phenylalanine [cytosol] | several | - | SLC7A6 | -
HMR_5834 | alanine [extracellular] + Na+ [extracellular] + ornithine [cytosol] => alanine [cytosol] + Na+ [cytosol] + ornithine [extracellular] | several | - | SLC7A6 | -
HMR_5693 | alanine [cytosol] + Na+ [extracellular] + tyrosine [extracellular] => alanine [extracellular] + Na+ [cytosol] + tyrosine [cytosol] | several | - | SLC7A6 | -
HMR_5835 | alanine [extracellular] + histidine [cytosol] + Na+ [extracellular] => alanine [cytosol] + histidine [extracellular] + Na+ [cytosol] | several | - | SLC7A6 | -
HMR_5708 | alanine [cytosol] + cysteine [extracellular] + Na+ [extracellular] => alanine [extracellular] + cysteine [cytosol] + Na+ [cytosol] | several | - | SLC7A6 or SLC1A5 or SLC1A4 | -
HMR_5836 | alanine [extracellular] + citrulline [cytosol] + Na+ [extracellular] => alanine [cytosol] + citrulline [extracellular] + Na+ [cytosol] | several | - | SLC7A6 | -
HMR_5723 | alanine [cytosol] + leucine [extracellular] + Na+ [extracellular] => alanine [extracellular] + leucine [cytosol] + Na+ [cytosol] | several | - | SLC7A6 | -
HMR_6372 | alanine [extracellular] + H+ [extracellular] => alanine [cytosol] + H+ [cytosol] | several | - | SLC36A1 or SLC36A4 | -
HMR_5738 | alanine [cytosol] + Na+ [extracellular] + proline [extracellular] => alanine [extracellular] + Na+ [cytosol] + proline [cytosol] | several | - | SLC7A6 | -
HMR_9591 | alanine [extracellular] + chloride [extracellular] + 2 Na+ [extracellular] => alanine [cytosol] + chloride [cytosol] + 2 Na+ [cytosol] | several | - | SLC6A9 | -
HMR_5753 | alanine [cytosol] + asparagine [extracellular] + Na+ [extracellular] => alanine [extracellular] + asparagine [cytosol] + Na+ [cytosol] | several | - | SLC7A6 or SLC1A5 | -
Transport of Alanine by Y+Lat1 Or Y+Lat2 with Symporter of H | alanine [extracellular] + arginine [cytosol] + H+ [extracellular] => alanine [cytosol] + arginine [extracellular] + H+ [cytosol] | several | - | (SLC7A6 and SLC3A2) or (SLC7A7 and SLC3A2) | -
HMR_5768 | alanine [cytosol] + Na+ [extracellular] + valine [extracellular] => alanine [extracellular] + Na+ [cytosol] + valine [cytosol] | several | - | SLC7A6 | -
Transport of Hydroxy-Proline | alanine [extracellular] + Na+ [extracellular] + trans-4-hydroxy-L-proline [cytosol] => alanine [cytosol] + Na+ [cytosol] + trans-4-hydroxy-L-proline [extracellular] | several | - | SLC1A4 | -
HMR_5783 | alanine [cytosol] + Na+ [extracellular] + threonine [extracellular] => alanine [extracellular] + Na+ [cytosol] + threonine [cytosol] | several | - | SLC7A6 or SLC1A5 or SLC1A4 | -
(reversible) | alanine [extracellular] + glycine [cytosol] => alanine [cytosol] + glycine [extracellular] | several | - | SLC7A5 or SLC3A2 | -
HMR_5798 | alanine [cytosol] + homoserine [extracellular] + Na+ [extracellular] => alanine [extracellular] + homoserine [cytosol] + Na+ [cytosol] | several | - | SLC7A6 | -
(reversible) | alanine [extracellular] + glutamine [cytosol] => alanine [cytosol] + glutamine [extracellular] | several | - | SLC7A5 or SLC3A2 | -
HMR_5813 | alanine [cytosol] + isoleucine [extracellular] + Na+ [extracellular] => alanine [extracellular] + isoleucine [cytosol] + Na+ [cytosol] | several | - | SLC7A6 | -
(reversible) | alanine [extracellular] + serine [cytosol] => alanine [cytosol] + serine [extracellular] | several | - | SLC7A5 | -
HMR_5113 | alanine [cytosol] => alanine [mitochondria] | several | - | SFXN1 | -
L-Alanine Reversible Transport via Proton Symport, Lysosomal (reversible) | alanine [cytosol] + H+ [cytosol] => alanine [lysosome] + H+ [lysosome] | several | - | SLC36A1 | -
HMR_5064 | alanine [lysosome] => alanine [cytosol] | several | - | SLC36A1 | -
Hydrolysis of Alanylalanine (reversible) (No1) | 2 alanine [cytosol] + 4.4803e-06 prot_Q96KP4 [extracellular] => H2O [cytosol] + D-Alanyl-D-Alanine [cytosol] | several | - | CNDP2 | -
Hydrolysis of Alanylalanine (No1) | H2O [cytosol] + D-Alanyl-D-Alanine [cytosol] + 4.4803e-06 prot_Q96KP4 [extracellular] => 2 alanine [cytosol] | several | - | CNDP2 | -
L-Alanine Reversible Transport via Proton Symport, Lysosomal | alanine [lysosome] + H+ [lysosome] => alanine [cytosol] + H+ [cytosol] | several | - | SLC36A1 | -
HMR_5079 | serine [extracellular] => serine [cytosol] | several | - | (SLC7A8 and SLC3A2) or SLC7A2 or SLC7A5 or SLC36A1 or SLC7A1 or SLC43A1 or SLC7A7 or SLC43A2 | -
HMR_5501 | serine [cytosol] + tryptophan [extracellular] => serine [extracellular] + tryptophan [cytosol] | several | - | SLC7A5 | -
HMR_5487 | glutamine [cytosol] + serine [extracellular] => glutamine [extracellular] + serine [cytosol] | several | - | SLC7A5 or SLC3A2 | -
HMR_5308 | glutamine [extracellular] + Na+ [extracellular] => glutamine [cytosol] + Na+ [cytosol] | several | - | SLC6A15 or SLC1A5 or SLC38A1 or SLC38A2 | -
HMR_5078 | glutamine [cytosol] => glutamine [extracellular] | several | - | (SLC7A8 and SLC3A2) or SLC7A2 or SLC7A5 or SLC36A1 or SLC7A1 or SLC43A1 or SLC7A7 or SLC43A2 | -
HMR_5310 | glutamine [extracellular] + H+ [cytosol] + 2 Na+ [extracellular] => glutamine [cytosol] + H+ [extracellular] + 2 Na+ [cytosol] | several | - | SLC38A3 | -
HMR_5459 | glutamine [cytosol] + glycine [extracellular] => glutamine [extracellular] + glycine [cytosol] | several | - | SLC7A5 | -
HMR_5492 | cysteine [cytosol] + glutamine [extracellular] => cysteine [extracellular] + glutamine [cytosol] | several | - | SLC7A5 and SLC3A2 | -
HMR_5084 | cysteine [extracellular] => cysteine [cytosol] | several | - | (SLC7A8 and SLC3A2) or SLC7A2 or SLC7A5 or SLC36A1 or SLC7A1 or SLC43A1 or SLC7A7 or SLC43A2 | -
HMR_5465 | cysteine [cytosol] + glycine [extracellular] => cysteine [extracellular] + glycine [cytosol] | several | - | (SLC7A8 and SLC3A2) or SLC7A5 | -
HMR_5552 | asparagine [cytosol] + cysteine [extracellular] => asparagine [extracellular] + cysteine [cytosol] | several | - | SLC7A5 | -
HMR_5088 | asparagine [extracellular] => asparagine [cytosol] | several | - | (SLC7A8 and SLC3A2) or SLC7A2 or SLC7A5 or SLC36A1 or SLC7A1 or SLC43A1 or SLC7A7 or SLC43A2 | -
HMR_5468 | asparagine [cytosol] + glycine [extracellular] => asparagine [extracellular] + glycine [cytosol] | several | - | SLC7A5 | -
HMR_5311 | asparagine [extracellular] + Na+ [extracellular] => asparagine [cytosol] + Na+ [cytosol] | several | - | SLC6A15 or SLC38A1 or SLC38A2 | -
HMR_5495 | asparagine [cytosol] + glutamine [extracellular] => asparagine [extracellular] + glutamine [cytosol] | several | - | SLC7A5 | -
HMR_5313 | asparagine [extracellular] + H+ [cytosol] + 2 Na+ [extracellular] => asparagine [cytosol] + H+ [extracellular] + 2 Na+ [cytosol] | several | - | SLC38A3 | -
HMR_5507 | asparagine [cytosol] + serine [extracellular] => asparagine [extracellular] + serine [cytosol] | several | - | SLC7A5 | -
HMR_5752 | asparagine [extracellular] + glycine [cytosol] + Na+ [extracellular] => asparagine [cytosol] + glycine [extracellular] + Na+ [cytosol] | several | - | SLC7A6 | -
HMR_5518 | asparagine [cytosol] + methionine [extracellular] => asparagine [extracellular] + methionine [cytosol] | several | - | SLC7A5 | -
HMR_5754 | asparagine [extracellular] + glutamine [cytosol] + Na+ [extracellular] => asparagine [cytosol] + glutamine [extracellular] + Na+ [cytosol] | several | - | SLC7A6 or SLC1A5 | -
HMR_5528 | asparagine [cytosol] + tryptophan [extracellular] => asparagine [extracellular] + tryptophan [cytosol] | several | - | SLC7A5 or ABCA1 | -
HMR_5755 | asparagine [extracellular] + Na+ [extracellular] + serine [cytosol] => asparagine [cytosol] + Na+ [cytosol] + serine [extracellular] | several | - | SLC7A6 or SLC1A5 | -
HMR_5537 | asparagine [cytosol] + phenylalanine [extracellular] => asparagine [extracellular] + phenylalanine [cytosol] | several | - | SLC7A5 or ABCA1 | -
HMR_5756 | asparagine [extracellular] + methionine [cytosol] + Na+ [extracellular] => asparagine [cytosol] + methionine [extracellular] + Na+ [cytosol] | several | - | SLC7A6 | -
HMR_5545 | asparagine [cytosol] + tyrosine [extracellular] => asparagine [extracellular] + tyrosine [cytosol] | several | - | SLC7A5 | -
HMR_5757 | asparagine [extracellular] + Na+ [extracellular] + tryptophan [cytosol] => asparagine [cytosol] + Na+ [cytosol] + tryptophan [extracellular] | several | - | SLC7A6 | -
HMR_5558 | asparagine [cytosol] + leucine [extracellular] => asparagine [extracellular] + leucine [cytosol] | several | - | SLC7A5 | -
HMR_5758 | asparagine [extracellular] + Na+ [extracellular] + phenylalanine [cytosol] => asparagine [cytosol] + Na+ [cytosol] + phenylalanine [extracellular] | several | - | SLC7A6 | -
HMR_5563 | asparagine [cytosol] + proline [extracellular] => asparagine [extracellular] + proline [cytosol] | several | - | SLC7A5 | -
HMR_5759 | asparagine [extracellular] + Na+ [extracellular] + tyrosine [cytosol] => asparagine [cytosol] + Na+ [cytosol] + tyrosine [extracellular] | several | - | SLC7A6 | -
HMR_5568 | asparagine [cytosol] + valine [extracellular] => asparagine [extracellular] + valine [cytosol] | several | - | SLC7A5 | -
HMR_5760 | asparagine [extracellular] + cysteine [cytosol] + Na+ [extracellular] => asparagine [cytosol] + cysteine [extracellular] + Na+ [cytosol] | several | - | SLC7A6 or SLC1A5 | -
HMR_5569 | asparagine [cytosol] + threonine [extracellular] => asparagine [extracellular] + threonine [cytosol] | several | - | SLC7A5 | -
HMR_5761 | asparagine [extracellular] + leucine [cytosol] + Na+ [extracellular] => asparagine [cytosol] + leucine [extracellular] + Na+ [cytosol] | several | - | SLC7A6 | -
HMR_5570 | asparagine [cytosol] + homoserine [extracellular] => asparagine [extracellular] + homoserine [cytosol] | several | - | SLC7A5 | -
HMR_5762 | asparagine [extracellular] + Na+ [extracellular] + proline [cytosol] => asparagine [cytosol] + Na+ [cytosol] + proline [extracellular] | several | - | SLC7A6 | -
HMR_5571 | asparagine [cytosol] + isoleucine [extracellular] => asparagine [extracellular] + isoleucine [cytosol] | several | - | SLC7A5 | -
HMR_5763 | asparagine [extracellular] + Na+ [extracellular] + valine [cytosol] => asparagine [cytosol] + Na+ [cytosol] + valine [extracellular] | several | - | SLC7A6 | -
HMR_5597 | asparagine [cytosol] + glycine [extracellular] + Na+ [extracellular] => asparagine [extracellular] + glycine [cytosol] + Na+ [cytosol] | several | - | SLC7A6 or SLC7A5 | -
HMR_5764 | asparagine [extracellular] + Na+ [extracellular] + threonine [cytosol] => asparagine [cytosol] + Na+ [cytosol] + threonine [extracellular] | several | - | SLC7A6 or SLC1A5 | -
HMR_5627 | asparagine [cytosol] + glutamine [extracellular] + Na+ [extracellular] => asparagine [extracellular] + glutamine [cytosol] + Na+ [cytosol] | several | - | SLC7A6 or SLC1A5 | -
HMR_5765 | asparagine [extracellular] + homoserine [cytosol] + Na+ [extracellular] => asparagine [cytosol] + homoserine [extracellular] + Na+ [cytosol] | several | - | SLC7A6 | -
HMR_5642 | asparagine [cytosol] + Na+ [extracellular] + serine [extracellular] => asparagine [extracellular] + Na+ [cytosol] + serine [cytosol] | several | - | SLC7A6 or SLC1A5 | -
HMR_5766 | asparagine [extracellular] + isoleucine [cytosol] + Na+ [extracellular] => asparagine [cytosol] + isoleucine [extracellular] + Na+ [cytosol] | several | - | SLC7A6 | -
HMR_5657 | asparagine [cytosol] + methionine [extracellular] + Na+ [extracellular] => asparagine [extracellular] + methionine [cytosol] + Na+ [cytosol] | several | - | SLC7A6 or SLC7A5 | -
HMR_5882 | asparagine [extracellular] + lysine [cytosol] + Na+ [extracellular] => asparagine [cytosol] + lysine [extracellular] + Na+ [cytosol] | several | - | SLC7A6 | -
HMR_5672 | asparagine [cytosol] + Na+ [extracellular] + tryptophan [extracellular] => asparagine [extracellular] + Na+ [cytosol] + tryptophan [cytosol] | several | - | SLC7A6 or SLC7A5 | -
HMR_5883 | arginine [cytosol] + asparagine [extracellular] + Na+ [extracellular] => arginine [extracellular] + asparagine [cytosol] + Na+ [cytosol] | several | - | SLC7A6 | -
HMR_5068 | arginine [extracellular] => arginine [cytosol] | several | - | SLC7A2 or SLC7A1 | -
HMR_5578 | arginine [cytosol] + lysine [extracellular] => arginine [extracellular] + lysine [cytosol] | several | - | SLC7A6 or SLC7A5 or SLC3A2 | -
HMR_9592 | arginine [extracellular] + chloride [extracellular] + 2 Na+ [extracellular] => arginine [cytosol] + chloride [cytosol] + 2 Na+ [cytosol] | several | - | SLC6A9 | -
HMR_5582 | arginine [cytosol] + ornithine [extracellular] => arginine [extracellular] + ornithine [cytosol] | several | - | SLC7A6 or SLC7A5 | -
Putrescine Export via Putrescine/Arginine Exchanger | arginine [extracellular] + putrescine [cytosol] => arginine [cytosol] + putrescine [extracellular] | several | 3.6.3.44 | SLC7A7 and SLC3A2 | -
HMR_5583 | arginine [cytosol] + histidine [extracellular] => arginine [extracellular] + histidine [cytosol] | several | - | SLC7A6 or SLC7A5 | -
Transport by Y+Lat-2 into Extracellular Space | arginine [extracellular] + N1-acetylspermidine [cytosol] => arginine [cytosol] + N1-acetylspermidine [extracellular] | several | - | SLC7A6 and SLC3A2 | -
HMR_5584 | arginine [cytosol] + citrulline [extracellular] => arginine [extracellular] + citrulline [cytosol] | several | - | SLC7A6 or SLC7A5 | -
(reversible) | arginine [extracellular] + lysine [cytosol] => arginine [cytosol] + lysine [extracellular] | several | - | SLC7A6 or SLC7A5 or SLC3A2 | -
HMR_5828 | arginine [cytosol] + glycine [extracellular] + Na+ [extracellular] => arginine [extracellular] + glycine [cytosol] + Na+ [cytosol] | several | - | SLC7A6 | -
(reversible) | arginine [extracellular] + ornithine [cytosol] => arginine [cytosol] + ornithine [extracellular] | several | - | SLC7A6 or SLC7A5 | -
HMR_5838 | arginine [cytosol] + glutamine [extracellular] + Na+ [extracellular] => arginine [extracellular] + glutamine [cytosol] + Na+ [cytosol] | several | - | SLC7A6 | -
(reversible) | arginine [extracellular] + histidine [cytosol] => arginine [cytosol] + histidine [extracellular] | several | - | SLC7A6 or SLC7A5 | -
HMR_5843 | arginine [cytosol] + Na+ [extracellular] + serine [extracellular] => arginine [extracellular] + Na+ [cytosol] + serine [cytosol] | several | - | SLC7A6 | -
(reversible) | arginine [extracellular] + citrulline [cytosol] => arginine [cytosol] + citrulline [extracellular] | several | - | SLC7A6 or SLC7A5 | -
HMR_5848 | arginine [cytosol] + methionine [extracellular] + Na+ [extracellular] => arginine [extracellular] + methionine [cytosol] + Na+ [cytosol] | several | - | SLC7A6 | -
HMR_5073 | methionine [cytosol] => methionine [extracellular] | several | - | (SLC7A8 and SLC3A2) or SLC7A2 or SLC7A5 or SLC36A1 or SLC7A1 or SLC43A1 or SLC7A7 or SLC43A2 | -
HMR_5324 | methionine [extracellular] + Na+ [extracellular] => methionine [cytosol] + Na+ [cytosol] | several | - | SLC6A15 or SLC38A1 or SLC38A2 or SLC22A5 | -
HMR_5500 | methionine [cytosol] + serine [extracellular] => methionine [extracellular] + serine [cytosol] | several | - | SLC7A5 | -
HMR_5488 | glutamine [cytosol] + methionine [extracellular] => glutamine [extracellular] + methionine [cytosol] | several | - | SLC7A5 | -
HMR_5617 | glutamine [extracellular] + glycine [cytosol] + Na+ [extracellular] => glutamine [cytosol] + glycine [extracellular] + Na+ [cytosol] | several | - | SLC7A6 or SLC7A5 | -
HMR_5489 | glutamine [cytosol] + tryptophan [extracellular] => glutamine [extracellular] + tryptophan [cytosol] | several | - | SLC7A5 | -
HMR_5619 | glutamine [extracellular] + Na+ [extracellular] + serine [cytosol] => glutamine [cytosol] + Na+ [cytosol] + serine [extracellular] | several | - | SLC7A6 or SLC1A5 | -
HMR_5490 | glutamine [cytosol] + phenylalanine [extracellular] => glutamine [extracellular] + phenylalanine [cytosol] | several | - | SLC7A5 | -
HMR_5620 | glutamine [extracellular] + methionine [cytosol] + Na+ [extracellular] => glutamine [cytosol] + methionine [extracellular] + Na+ [cytosol] | several | - | SLC7A6 or SLC7A5 | -
HMR_5491 | glutamine [cytosol] + tyrosine [extracellular] => glutamine [extracellular] + tyrosine [cytosol] | several | - | SLC7A5 | -
HMR_5621 | glutamine [extracellular] + Na+ [extracellular] + tryptophan [cytosol] => glutamine [cytosol] + Na+ [cytosol] + tryptophan [extracellular] | several | - | SLC7A6 or SLC7A5 | -
HMR_5493 | glutamine [cytosol] + leucine [extracellular] => glutamine [extracellular] + leucine [cytosol] | several | - | SLC7A5 | -
HMR_5622 | glutamine [extracellular] + Na+ [extracellular] + phenylalanine [cytosol] => glutamine [cytosol] + Na+ [cytosol] + phenylalanine [extracellular] | several | - | SLC7A6 or SLC7A5 | -
HMR_5494 | glutamine [cytosol] + proline [extracellular] => glutamine [extracellular] + proline [cytosol] | several | - | SLC7A5 | -
HMR_5623 | glutamine [extracellular] + Na+ [extracellular] + tyrosine [cytosol] => glutamine [cytosol] + Na+ [cytosol] + tyrosine [extracellular] | several | - | SLC7A6 or SLC7A5 | -
HMR_5496 | glutamine [cytosol] + valine [extracellular] => glutamine [extracellular] + valine [cytosol] | several | - | SLC7A5 | -
HMR_5624 | cysteine [cytosol] + glutamine [extracellular] + Na+ [extracellular] => cysteine [extracellular] + glutamine [cytosol] + Na+ [cytosol] | several | - | SLC7A6 or SLC1A5 | -
HMR_5707 | cysteine [extracellular] + glycine [cytosol] + Na+ [extracellular] => cysteine [cytosol] + glycine [extracellular] + Na+ [cytosol] | several | - | SLC7A6 | -
HMR_5504 | cysteine [cytosol] + serine [extracellular] => cysteine [extracellular] + serine [cytosol] | several | - | SLC7A5 | -
HMR_5709 | cysteine [extracellular] + glutamine [cytosol] + Na+ [extracellular] => cysteine [cytosol] + glutamine [extracellular] + Na+ [cytosol] | several | - | SLC7A6 or SLC1A5 or SLC1A4 | -
HMR_5515 | cysteine [cytosol] + methionine [extracellular] => cysteine [extracellular] + methionine [cytosol] | several | - | SLC7A5 | -
HMR_5710 | cysteine [extracellular] + Na+ [extracellular] + serine [cytosol] => cysteine [cytosol] + Na+ [cytosol] + serine [extracellular] | several | - | SLC7A6 or SLC1A5 or SLC1A4 | -
HMR_5525 | cysteine [cytosol] + tryptophan [extracellular] => cysteine [extracellular] + tryptophan [cytosol] | several | - | SLC7A5 | -
HMR_5711 | cysteine [extracellular] + methionine [cytosol] + Na+ [extracellular] => cysteine [cytosol] + methionine [extracellular] + Na+ [cytosol] | several | - | SLC7A6 | -
HMR_5534 | cysteine [cytosol] + phenylalanine [extracellular] => cysteine [extracellular] + phenylalanine [cytosol] | several | - | SLC7A5 or ABCA1 | -
HMR_5712 | cysteine [extracellular] + Na+ [extracellular] + tryptophan [cytosol] => cysteine [cytosol] + Na+ [cytosol] + tryptophan [extracellular] | several | - | SLC7A6 | -
HMR_5542 | cysteine [cytosol] + tyrosine [extracellular] => cysteine [extracellular] + tyrosine [cytosol] | several | - | SLC7A5 | -
HMR_5713 | cysteine [extracellular] + Na+ [extracellular] + phenylalanine [cytosol] => cysteine [cytosol] + Na+ [cytosol] + phenylalanine [extracellular] | several | - | SLC7A6 | -
HMR_5551 | cysteine [cytosol] + proline [extracellular] => cysteine [extracellular] + proline [cytosol] | several | - | SLC7A5 | -
HMR_5714 | cysteine [extracellular] + Na+ [extracellular] + tyrosine [cytosol] => cysteine [cytosol] + Na+ [cytosol] + tyrosine [extracellular] | several | - | SLC7A6 | -
HMR_5553 | cysteine [cytosol] + valine [extracellular] => cysteine [extracellular] + valine [cytosol] | several | - | SLC7A5 | -
HMR_5715 | cysteine [extracellular] + leucine [cytosol] + Na+ [extracellular] => cysteine [cytosol] + leucine [extracellular] + Na+ [cytosol] | several | - | SLC7A6 | -
HMR_5554 | cysteine [cytosol] + threonine [extracellular] => cysteine [extracellular] + threonine [cytosol] | several | - | SLC7A5 | -
HMR_5716 | cysteine [extracellular] + Na+ [extracellular] + proline [cytosol] => cysteine [cytosol] + Na+ [cytosol] + proline [extracellular] | several | - | SLC7A6 | -
HMR_5555 | cysteine [cytosol] + homoserine [extracellular] => cysteine [extracellular] + homoserine [cytosol] | several | - | SLC7A5 | -
HMR_5717 | asparagine [cytosol] + cysteine [extracellular] + Na+ [extracellular] => asparagine [extracellular] + cysteine [cytosol] + Na+ [cytosol] | several | - | SLC7A6 or SLC1A5 or SLC1A4 | -
HMR_5884 | asparagine [extracellular] + Na+ [extracellular] + ornithine [cytosol] => asparagine [cytosol] + Na+ [cytosol] + ornithine [extracellular] | several | - | SLC7A6 | -
HMR_5687 | asparagine [cytosol] + Na+ [extracellular] + phenylalanine [extracellular] => asparagine [extracellular] + Na+ [cytosol] + phenylalanine [cytosol] | several | - | SLC7A6 | -
HMR_5885 | asparagine [extracellular] + histidine [cytosol] + Na+ [extracellular] => asparagine [cytosol] + histidine [extracellular] + Na+ [cytosol] | several | - | SLC7A6 | -
HMR_5702 | asparagine [cytosol] + Na+ [extracellular] + tyrosine [extracellular] => asparagine [extracellular] + Na+ [cytosol] + tyrosine [cytosol] | several | - | SLC7A6 | -
HMR_5886 | asparagine [extracellular] + citrulline [cytosol] + Na+ [extracellular] => asparagine [cytosol] + citrulline [extracellular] + Na+ [cytosol] | several | - | SLC7A6 | -
HMR_5732 | asparagine [cytosol] + leucine [extracellular] + Na+ [extracellular] => asparagine [extracellular] + leucine [cytosol] + Na+ [cytosol] | several | - | SLC7A6 | -
HMR_6382 | asparagine [extracellular] + H+ [cytosol] + Na+ [extracellular] => asparagine [cytosol] + H+ [extracellular] + Na+ [cytosol] | several | - | SLC38A1 or SLC38A2 | -
HMR_5747 | asparagine [cytosol] + Na+ [extracellular] + proline [extracellular] => asparagine [extracellular] + Na+ [cytosol] + proline [cytosol] | several | - | SLC7A6 | -
(reversible) | asparagine [extracellular] + glycine [cytosol] => asparagine [cytosol] + glycine [extracellular] | several | - | SLC7A5 | -
HMR_5778 | asparagine [cytosol] + Na+ [extracellular] + valine [extracellular] => asparagine [extracellular] + Na+ [cytosol] + valine [cytosol] | several | - | SLC7A6 | -
(reversible) | asparagine [extracellular] + glutamine [cytosol] => asparagine [cytosol] + glutamine [extracellular] | several | - | SLC7A5 | -
HMR_5793 | asparagine [cytosol] + Na+ [extracellular] + threonine [extracellular] => asparagine [extracellular] + Na+ [cytosol] + threonine [cytosol] | several | - | SLC7A6 or SLC1A5 | -
(reversible) | asparagine [extracellular] + serine [cytosol] => asparagine [cytosol] + serine [extracellular] | several | - | SLC7A5 | -
HMR_5808 | asparagine [cytosol] + homoserine [extracellular] + Na+ [extracellular] => asparagine [extracellular] + homoserine [cytosol] + Na+ [cytosol] | several | - | SLC7A6 | -

Subsystem: Transport reactions